One subsystem of Path2Models BMID000000141208, a genome-scale metabolic model of Salmonella heidelberg (strain SL476): 21 reactions and 35 genes.
The model assigns no subsystems; reactions are grouped by the KEGG pathway of their KEGG reaction, so a group may be only a fragment of its pathway. Arrows are two-way because the pipeline did not curate directions.

- H(+) + L-glutamine zwitterion + ADP + phosphate ⇌ NH4(+) + ATP + L-glutamate in the intracellular. L-Glutamate:ammonia ligase (ADP-forming) (EC 6.3.1.2), encoded by SeHA_C4335 or SeHA_C1697 or MetaCyc_GH9O_4960_MONOMER.
- H(+) + 2-oxoglutarate + L-glutamine zwitterion + NADPH ⇌ NADP(+) + 2 L-glutamate in the intracellular. L-Glutamate:NADP+ oxidoreductase (transaminating) (EC 1.4.1.13), encoded by SeHA_C3629 or SeHA_C1096 or SeHA_C1426 or SeHA_C1992 or SeHA_C0799 or MetaCyc_GH9O_4143_MONOMER or MetaCyc_GH9O_4144_MONOMER.
- H(+) + NADH(2-) + 2-oxoglutarate + L-glutamine zwitterion ⇌ NAD(+) + 2 L-glutamate in the intracellular. L-glutamate:NAD+ oxidoreductase (transaminating) (EC 1.4.1.14), encoded by SeHA_C3629 or SeHA_C1096 or SeHA_C1426 or SeHA_C1992 or SeHA_C0799 or MetaCyc_GH9O_4143_MONOMER or MetaCyc_GH9O_4144_MONOMER.
- H2O + NAD(+) + L-glutamate ⇌ H(+) + NADH(2-) + NH4(+) + 2-oxoglutarate in the intracellular. L-glutamate:NAD+ oxidoreductase (deaminating) (EC 1.4.1.2, 1.4.1.3, 1.4.1.4), encoded by SeHA_C1992 or SeHA_C1426 or SeHA_C1096 or SeHA_C3629 or MetaCyc_GH9O_2041_MONOMER.
- H2O + NADP(+) + L-glutamate ⇌ H(+) + NH4(+) + 2-oxoglutarate + NADPH in the intracellular. L-Glutamate:NADP+ oxidoreductase (deaminating) (EC 1.4.1.13, 1.4.1.2, 1.4.1.3, 1.4.1.4), encoded by SeHA_C1992 or SeHA_C1426 or SeHA_C1096 or SeHA_C3629 or MetaCyc_GH9O_2041_MONOMER or MetaCyc_GH9O_4143_MONOMER or MetaCyc_GH9O_4144_MONOMER.
- 2 H(+) + 2 reduced ferredoxin + 2-oxoglutarate + L-glutamine zwitterion ⇌ 2 oxidized ferredoxin + 2 L-glutamate in the intracellular. L-glutamate:ferredoxin oxidoreductase (transaminating) (EC 1.4.7.1), encoded by MetaCyc_GH9O_4143_MONOMER or MetaCyc_GH9O_4144_MONOMER.
- nitrite + 2 oxidized ferredoxin + H2O ⇌ 2 reduced ferredoxin + nitrate in the intracellular. nitrite:ferredoxin oxidoreductase (EC 1.7.7.2), encoded by SeHA_C1755 or SeHA_C1756 or SeHA_C1757 or SeHA_C1758 or SeHA_C1956 or SeHA_C1957 or SeHA_C1958 or SeHA_C1959 or SeHA_C2496 or SeHA_C2499 or MetaCyc_GH9O_731_MONOMER.
- 8 H(+) + 8 reduced ferredoxin + 16 H2O + 16 ATP + dinitrogen ⇌ 2 NH4(+) + 8 oxidized ferredoxin + 16 ADP + 16 phosphate + H2 in the intracellular. reduced ferredoxin:dinitrogen oxidoreductase (ATP-hydrolysing) (EC 1.18.6.1), encoded by SeHA_C0814.
- 7 H(+) + nitrite + 6 reduced ferredoxin ⇌ NH4(+) + 6 oxidized ferredoxin + 2 H2O in the intracellular. Ammonia:ferredoxin oxidoreductase (EC 1.7.7.1), encoded by SeHA_C3779 or SeHA_C3781 or SeHA_C4620.
- 6 H(+) + nitrite + 6 ferrocytochrome c ⇌ NH4(+) + 2 H2O + 6 ferricytochrome c in the intracellular. ammonia:ferricytochrome-c oxidoreductase (EC 1.7.2.2), encoded by SeHA_C4620 or SeHA_C3779 or SeHA_C3781.
- 5 H(+) + 3 NADH(2-) + nitrite ⇌ NH4(+) + 2 H2O + 3 NAD(+) in the intracellular. NIRBD-RXN.c (EC 1.6.6.-, 1.7.1.4), encoded by SeHA_C3779 or SeHA_C3781 or SeHA_C4620.
- H(+) + NADH(2-) + nitrate ⇌ nitrite + H2O + NAD(+) in the intracellular. nitrite:NAD+ oxidoreductase (EC 1.17.3.2, 1.7.1.1, 1.7.1.2), encoded by SeHA_C1755 or SeHA_C1756 or SeHA_C1757 or SeHA_C1758 or SeHA_C1956 or SeHA_C1957 or SeHA_C1958 or SeHA_C1959 or SeHA_C2496 or SeHA_C2499 or MetaCyc_GH9O_731_MONOMER.
- 2 H(+) + NADH(2-) + hydroxylamine ⇌ NH4(+) + H2O + NAD(+) in the intracellular. ammonia:NAD+ oxidoreductase (EC 1.7.1.10, 1.7.99.1), encoded by MetaCyc_GH9O_2584_MONOMER.
- 5 H(+) + nitrite + 3 NADPH ⇌ NH4(+) + 2 H2O + 3 NADP(+) in the intracellular. Nitrite reductase (NAD(P)H) (EC 1.7.1.4), encoded by SeHA_C3779 or SeHA_C3781 or SeHA_C4620 or MetaCyc_GH9O_4314_MONOMER.
- H(+) + nitrate + NADPH ⇌ nitrite + H2O + NADP(+) in the intracellular. nitrite:NADP+ oxidoreductase (EC 1.7.1.1, 1.7.1.2, 1.7.1.3), encoded by SeHA_C1755 or SeHA_C1756 or SeHA_C1757 or SeHA_C1758 or SeHA_C1956 or SeHA_C1957 or SeHA_C1958 or SeHA_C1959 or SeHA_C2496 or SeHA_C2499 or MetaCyc_GH9O_731_MONOMER.
- H2O + NADP(+) + dinitrogen oxide ⇌ H(+) + 2 nitric oxide + NADPH in the intracellular. nitrous-oxide:NADP+ oxidoreductase (EC 1.7.1.14, 1.7.2.5), encoded by MetaCyc_GH9O_3524_MONOMER.
- nitrite + H2O + an oxidized electron acceptor ⇌ nitrate + AH2 in the intracellular. nitrite:acceptor oxidoreductase (EC 1.7.99.4), encoded by SeHA_C1755 or SeHA_C1756 or SeHA_C1757 or SeHA_C1758 or SeHA_C1956 or SeHA_C1957 or SeHA_C1958 or SeHA_C1959 or SeHA_C2496 or SeHA_C2499 or MetaCyc_GH9O_731_MONOMER.
- H2O + ATP + 6 a reduced flavodoxin + dinitrogen ⇌ 2 NH4(+) + 6 an oxidized flavodoxin + ADP + phosphate in the intracellular. Reduced flavodoxin:dinitrogen oxidoreductase (ATP-hydrolysing) (EC 1.19.6.1), encoded by SeHA_C0814.
- 3 H(+) + carbamoyl phosphate(2-) + 2 ADP + phosphate ⇌ CO(2) + NH4(+) + H2O + 2 ATP in the intracellular. Carbon-dioxide:ammonia ligase (ADP-forming,carbamate-phosphorylating) (EC 6.3.4.16), encoded by SeHA_C0640 or SeHA_C4868 or MetaCyc_GH9O_81_MONOMER or MetaCyc_GH9O_82_MONOMER.
- H(+) + bicarbonate ⇌ CO(2) + H2O in the intracellular. carbonate hydro-lyase (carbon-dioxide-forming) (EC 1.6.5.4, 4.2.1.1), encoded by SeHA_C0195 or MetaCyc_GH9O_209_MONOMER.
- ATP + carbamate ⇌ carbamoyl phosphate(2-) + ADP in the intracellular. ATP:carbamate phosphotransferase (EC 2.7.2.2, 6.3.4.16), encoded by SeHA_C0640 or SeHA_C4868.

Subsystem: Nitrogen metabolism